AGORA 1.03 Rudanella lutea DSM 19387: Pentose and glucuronate interconversions
Organism: Rudanella lutea DSM 19387
17 reactions and 27 genes.

1. 2,5-dioxopentanoate:NADP+ 5-oxidoreductase (25DOPOX)
   2,5-Dioxopentanoate + H2O + NADP+ ⇌ 2-Oxoglutarate + 2 H+ + NADPH  (cytosol)
   Genes: g.29244.CDS.446

2. arabinose-5-phosphate isomerase (A5PISO), EC 5.3.1.13
   D-ribulose 5-phosphate(2-) ⇌ D-Arabinose 5-phosphate  (cytosol)
   Genes: g.29244.CDS.3568 or (g.29244.CDS.4948 or g.29244.CDS.1055)

3. L-arabinitol:NADP oxidoreductase (ABTOXy)
   L-arabinitol + NADP+ ⇌ L-arabinose + H+ + NADPH  (cytosol)
   Genes: g.29244.CDS.3797

4. L-arabinose isomerase (ARAI), EC 5.3.1.4, 5.3.1.5
   L-arabinose ⇌ L-Ribulose  (cytosol)
   Genes: g.29244.CDS.1518

5. altronate hydrolase (ALTRH), EC 4.2.1.7
   D-Altronate → 2-Dehydro-3-deoxy-D-gluconate + H2O  (cytosol)
   Genes: g.29244.CDS.4769 or g.29244.CDS.5177

6. 2-dehydro-3-deoxygluconokinase (DDGLK), EC 2.7.1.178, 2.7.1.45
   2-Dehydro-3-deoxy-D-gluconate + ATP → 2-Dehydro-3-deoxy-D-gluconate 6-phosphate + ADP + H+  (cytosol)
   Genes: 1089547.3.peg.4404

7. D ribose aldose ketose isomerase (DRIBI)
   D-ribose ⇌ D-ribulose  (cytosol)
   Genes: g.29244.CDS.598 or g.29244.CDS.2323 or g.29244.CDS.4278

8. glucuronate isomerase (D-glucuronate) (GUI1), EC 5.3.1.12
   D-glucuronate ⇌ D-Fructuronate  (cytosol)
   Genes: g.29244.CDS.4302

9. glucuronate isomerase (D-galacturonate) (GUI2), EC 5.3.1.12
   D-Galacturonate ⇌ D-Tagaturonate  (cytosol)
   Genes: g.29244.CDS.4302

10. tagaturonate reductase (TAGURr), EC 1.1.1.58
   D-Altronate + NAD+ ⇌ H+ + NADH + D-Tagaturonate  (cytosol)
   Genes: g.29244.CDS.4553 or g.29244.CDS.3313

11. D-mannonate hydrolyase (MNNH), EC 4.2.1.8
   D-Mannonate → 2-Dehydro-3-deoxy-D-gluconate + H2O  (cytosol)
   Genes: g.29244.CDS.112 or g.29244.CDS.2314

12. ATP:D-ribulose-5-phosphate 1-phosphotransferase (PRKIN)
   ATP + D-ribulose 5-phosphate(2-) ⇌ ADP + H+ + D-Ribulose 1,5-bisphosphate  (cytosol)
   Genes: g.29244.CDS.602

13. L-ribulose-5-phosphate 3-epimerase (RB5PE)
   L-Ribulose 5-phosphate ⇌ L-Xylulose 5-phosphate  (cytosol)
   Genes: 1089547.3.peg.602

14. L-ribulose-phosphate 4-epimerase (RBP4E), EC 5.1.3.4
   L-Ribulose 5-phosphate ⇌ D-xylulose 5-phosphate(2-)  (cytosol)
   Genes: g.29244.CDS.4503 or g.29244.CDS.1356 or g.29244.CDS.2327

15. UDPglucoseNAD+ oxidoreductase (UDPGDr)
   H2O + 2 NAD+ + UDPglucose ⇌ 3 H+ + 2 NADH + UDP-D-glucuronate  (cytosol)
   Genes: g.29244.CDS.640 or g.29244.CDS.1771

16. xylose isomerase (XYLI1), EC 5.3.1.5
   aldehydo-D-xylose ⇌ D-xylulose  (cytosol)
   Genes: g.29244.CDS.889 or g.29244.CDS.4770

17. D-Xylonolactone lactonohydrolase (XYLLACH)
   H2O + D-Xylonolactone ⇌ H+ + D-Xylonate  (cytosol)
   Genes: g.29244.CDS.4012